Lactobacillus reuteri strain TMW1.656 (Tjmoutinho/Lactobacillus): Glycine, serine and threonine metabolism
Organism: Limosilactobacillus reuteri
11 reactions and 15 genes.
The model file names no subsystems; reactions are grouped by the subsystem or pathway that their identifiers have in BiGG, VMH, KEGG or MetaCyc, so a group may be only a fragment of its pathway.

1. ATP:L-aspartate 4-phosphotransferase (rxn00337_c), EC 2.7.2.4
   ATP + L-Aspartate ⇌ ADP + 4-Phospho-L-aspartate  (cytosol)
   Genes: 1598__SBML_DOT[SBML_DOT__peg_._518

2. L-Aspartate-4-semialdehyde:NADP+ oxidoreductase (phosphorylating) (rxn01643_c), EC 1.2.1.11
   NADPH + H+ + 4-Phospho-L-aspartate → NADP + Phosphate + L-Aspartate4-semialdehyde  (cytosol)
   Genes: 1598__SBML_DOT[SBML_DOT__peg_._528 or 1598__SBML_DOT[SBML_DOT__peg_._528

3. ATP:(R)-glycerate 3-phosphotransferase (rxn01102_c), EC 2.7.1.31
   ATP + Glycerate ⇌ ADP + H+ + 3-Phosphoglycerate  (cytosol)
   Genes: 1598__SBML_DOT[SBML_DOT__peg_._529

4. rxn12191 (rxn12191_c), EC 1.1.1.-, 1.1.1.1
   NADP + Choline ⇌ NADPH + H+ + Betaine aldehyde  (cytosol)
   Genes: 1598__SBML_DOT[SBML_DOT__peg_._1360 or 1598__SBML_DOT[SBML_DOT__peg_._137 or 1598__SBML_DOT[SBML_DOT__peg_._138 or 1598__SBML_DOT[SBML_DOT__peg_._1403 or 1598__SBML_DOT[SBML_DOT__peg_._1404 or 1598__SBML_DOT[SBML_DOT__peg_._1465

5. choline dehydrogenase (rxn10770_c), EC 1.1.1.1
   NAD + Choline ⇌ NADH + H+ + Betaine aldehyde  (cytosol)
   Genes: 1598__SBML_DOT[SBML_DOT__peg_._1360 or 1598__SBML_DOT[SBML_DOT__peg_._137 or 1598__SBML_DOT[SBML_DOT__peg_._138 or 1598__SBML_DOT[SBML_DOT__peg_._1403 or 1598__SBML_DOT[SBML_DOT__peg_._1404 or 1598__SBML_DOT[SBML_DOT__peg_._1465

6. L-cystathionine cysteine-lyase (deaminating; 2-oxobutanoate-forming) (rxn00742_c), EC 4.4.1.1
   H2O + Cystathionine → NH3 + L-Cysteine + 2-Oxobutyrate  (cytosol)
   Genes: 1598__SBML_DOT[SBML_DOT__peg_._105

7. L-serine hydro-lyase (adding hydrogen sulfide, L-cysteine-forming) (rxn05909_c), EC 4.2.1.22
   L-Serine + H+ + H2S ⇌ H2O + L-Cysteine  (cytosol)
   Genes: 1598__SBML_DOT[SBML_DOT__peg_._1420

8. L-threonine acetaldehyde-lyase (glycine-forming) (rxn00541_c), EC 4.1.2.5
   Glycine + Acetaldehyde → L-Threonine  (cytosol)

9. L-serine ammonia-lyase (rxn00165_c), EC 4.2.1.13, 4.3.1.17, 4.3.1.19
   L-Serine → NH3 + Pyruvate  (cytosol)
   Genes: 1598__SBML_DOT[SBML_DOT__peg_._941 and 1598__SBML_DOT[SBML_DOT__peg_._942

10. 5,10-Methylenetetrahydrofolate:glycine hydroxymethyltransferase (rxn00692_c), EC 2.1.2.1
   H2O + Glycine + 5-10-Methylenetetrahydrofolate ⇌ L-Serine + Tetrahydrofolate  (cytosol)
   Genes: 1598__SBML_DOT[SBML_DOT__peg_._303

11. S-aminomethyldihydrolipoylprotein:(6S)-tetrahydrofolate aminomethyltransferase (ammonia-forming) (rxn06600_c), EC 2.1.2.10
   Tetrahydrofolate + S-Aminomethyldihydrolipoylprotein → NH3 + 5-10-Methylenetetrahydrofolate + Dihydrolipolprotein  (cytosol)
   Genes: 1598__SBML_DOT[SBML_DOT__peg_._1921